A KEGG organism pathway
Organism: Listeria monocytogenes 6179 (serotype 1/2a) (Prokaryotes > Bacteria > Bacilli > Listeria)
Genes are placed on KEGG's reference pathway by orthology. The organism may not use every step.

## Genes
  dnaE (LM6179_02325): DNA polymerase III subunit alpha [K02337; EC 2.7.7.7]
  LM6179_02061: DNA polymerase III subunit alpha [K03763; EC 2.7.7.7]
  dnaX (LM6179_00119): DNA polymerase III subunit gamma/tau [K02343; EC 2.7.7.7]
  holB (LM6179_00452): DNA polymerase III subunit delta' [K02341; EC 2.7.7.7]
  holA (LM6179_02227): DNA polymerase III subunit delta [K02340; EC 2.7.7.7]
  dnaN (LM6179_00281): DNA polymerase III subunit beta [K02338; EC 2.7.7.7]
  dnaB (LM6179_00333): replicative DNA helicase [K02314; EC 5.6.2.3]
  dnaG (LM6179_02200): DNA primase [K02316; EC 2.7.7.101]
  ssb (LM6179_00324): single-stranded DNA-binding protein [K03111]
  ssb (LM6179_01680): single-stranded DNA-binding protein [K03111]
  ssb (LM6179_01766): single-stranded DNA-binding protein [K03111]
  ssb (LM6179_01942): single-stranded DNA-binding protein [K03111]
  LM6179_02649: ribonuclease HI family protein [K03469; EC 3.1.26.4]
  LM6179_02011: ribonuclease HII [K03470; EC 3.1.26.4]
  rnhC (LM6179_01536): ribonuclease HIII [K03471; EC 3.1.26.4]
  polA (LM6179_02316): DNA polymerase I [K02335; EC 2.7.7.7]
  ligA (LM6179_02518): NAD-dependent DNA ligase LigA [K01972; EC 6.5.1.2]

Name of this pathway: DNA replication - Listeria monocytogenes 6179 (serotype 1/2a)
KEGG pathway lmoq03030
Class: Genetic Information Processing > Replication and repair
